One subsystem of AGORA2 Salmonella enterica subsp enterica serovar Agona str 51 E 09, a genome-scale metabolic model of Salmonella enterica subsp enterica serovar Agona str 51 E 09, version 2.01: 11 reactions and 2 genes.

reaction | equation | compartment | EC | gene rule | PMID
5-aminosalicylic acid acetylation | 5-Aminosalicylic Acid (Mesalamine) + Acetyl-CoA -> N-Acetyl-5-Aminosalicylic Acid + CoA | cytosol | - | 1265628.3.1618_48.peg | -
Chloramphenicol Microbiota nitroreduction, periplasmatic | Chloramphenicol [periplasm] + H+ [cytosol] + NADPH [cytosol] <-> H2O [cytosol] + NADP+ [cytosol] + Nitrosochloramphenicol [periplasm] | several | - | - | -
Cytochrome Cbb3 oxidase (Ubiquinol), periplasmatic | 4 H+ [cytosol] + 0.5 O2 [cytosol] + Ubiquinol-8 [cytosol] -> H2O [cytosol] + 4 H+ [periplasm] + Ubiquinone-8 [cytosol] | several | - | - | -
Clonazepam Microbiota nitroreduction, periplasmatic | Clonazepam [periplasm] + 3 H+ [cytosol] + 3 NADPH [cytosol] <-> 7-Aminoclonazepam [periplasm] + 2 H2O [cytosol] + 3 NADP+ [cytosol] | several | - | - | -
Cytosine Deaminase (5-Fluorocytosine) | 5-Fluorocytosine + H2O + H+ -> 5-Fluorouracil + Ammonium | cytosol | - | 1265628.3.520.peg | -
H+/K+ Gastric/Non-Gastric P-ATPase And ABC ATPase, periplasmatic | ATP [cytosol] + H2O [cytosol] + potassium [periplasm] -> ADP [cytosol] + H+ [periplasm] + potassium [cytosol] + phosphate [cytosol] | several | 3.6.3.10, 3.6.3.12 | - | -
5-aminosalicylic acid acetylation | Acetyl-CoA + Isoniazid <-> N-Acetylisoniazid + CoA | cytosol | - | 1265628.3.1618_48.peg | -
Nitrazepam Microbiota nitroreduction, periplasmatic | 3 H+ [periplasm] + 3 NADPH [cytosol] + Nitrazepam, Benzalin, Neozepam [periplasm] <-> 7-Amino Nitrozepam [periplasm] + 2 H2O [periplasm] + 3 NADP+ [cytosol] | several | - | - | -
Selenate reductase (2-demethylmenaquinone), periplasmatic | 2-Demethylmenaquinol 8 [cytosol] + selenate [periplasm] -> 2-Demethylmenaquinone 8 [cytosol] + H2O [periplasm] + selenite [periplasm] | several | - | - | -
Selenate reductase (Menaquinol), periplasmatic | Menaquinol 8 [cytosol] + selenate [periplasm] -> H2O [periplasm] + Menaquinone 8 [cytosol] + selenite [periplasm] | several | - | - | -
NAD(P) transhydrogenase, periplasmatic | 2 H+ [periplasm] + NADH [cytosol] + NADP+ [cytosol] -> 2 H+ [cytosol] + NAD+ [cytosol] + NADPH [cytosol] | several | 1.6.1.1 | - | -

Genes: 1265628.3.1618_48.peg, 1265628.3.520.peg

Subsystem: Drug metabolism